Alanine and Aspartate Metabolism in Saccharomyces cerevisiae S288C
Subsystem of iMM904 (cselig/COBRApy_tools), a genome-scale metabolic model of Saccharomyces cerevisiae S288C. It holds 9 reactions and 11 genes.

- 2 Oxoglutarate + L Alanine ⇌ L Glutamate + Pyruvate in the cytosol. L alanine transaminase (EC 2.6.1.2), encoded by ALT2.
- 2 Oxoglutarate + L Aspartate ⇌ L Glutamate + Oxaloacetate in the cytosol. aspartate transaminase (EC 2.6.1.1), encoded by AAT2.
- 2 Oxoglutarate + L Alanine ⇌ L Glutamate + Pyruvate in the mitochondria. L alanine transaminase mitochondrial (EC 2.6.1.2), encoded by ALT1.
- 2 Oxoglutarate + L Aspartate ⇌ L Glutamate + Oxaloacetate in the mitochondria. aspartate transaminase (EC 2.6.1.1), encoded by AAT1.
- L Aspartate + ATP + L Glutamine + H2O → AMP + L Asparagine + L Glutamate + H + Diphosphate in the cytosol. asparagine synthase glutamine hydrolysing (EC 6.3.5.4), encoded by YML096W or ASN2 or ASN1.
- L Aspartate + ATP → 4 Phospho L aspartate + ADP in the cytosol. aspartate kinase irreversible (EC 2.7.2.4), encoded by HOM3.
- 4 Phospho L aspartate + H + Nicotinamide adenine dinucleotide phosphate reduced → L Aspartate 4 semialdehyde + Nicotinamide adenine dinucleotide phosphate + Phosphate in the cytosol. aspartate semialdehyde dehydrogenase irreversible (EC 1.2.1.11), encoded by HOM2.
- 2 Oxoglutarate + L Aspartate ⇌ L Glutamate + Oxaloacetate in the peroxisome. aspartate transaminase peroxisomal (EC 2.6.1.1), encoded by AAT2.
- S Adenosyl L methionine + L Homocysteine → S Adenosyl L homocysteine + H + L Methionine in the cytosol. homocysteine S methyltransferase (EC 2.1.1.10), encoded by SAM4 or MHT1.